One subsystem of metaCycRxns (SysBioChalmers/RAVEN), a genome-scale metabolic model of an organism or community that the file does not name: 5 reactions.

- (E)-Cinnamate + NADH + O2 + H+ => cis-3-(3-Carboxyethenyl)-3,5-cyclohexadiene-1,2-diol + NAD. trans-Cinnamate,NADH:oxygen oxidoreductase (2,3-hydroxylating) (EC 1.14.12.19), no gene assigned.
- cis-3-(3-Carboxyethenyl)-3,5-cyclohexadiene-1,2-diol + NAD => 2,3-dihydroxicinnamic acid + NADH + H+. 2,3-dihydroxycinnamate dehydrogenase (EC 1.3.1.87), no gene assigned.
- 2,3-dihydroxicinnamic acid + O2 => 2-Hydroxy-6-ketononatrienedioate + H+. 2,3-dihydroxycinnamate 1,2-dioxygenase (EC 1.13.11.16), no gene assigned.
- 2-Hydroxy-6-ketononatrienedioate + H2O => (2Z)-2-hydroxypenta-2,4-dienoate + Fumarate + H+. 2-hydroxy-6-ketononotrienedioate hydrolase (EC 3.7.1.14), no gene assigned.
- 3-Coumaric acid + NADH + O2 + H+ => 2,3-dihydroxicinnamic acid + NAD + H2O. 3-hydroxycinnamate hydroxylase (EC 1.14.13.127), no gene assigned.

Subsystem: cinnamate and 3-hydroxycinnamate degradation to 2-hydroxypentadienoate